AGORA2 Escherichia coli P0302308 11: Reactions with no subsystem
Organism: Escherichia coli P0302308 11
38 reactions and 12 genes.

1. ATP synthase (four protons for one ATP), periplasmatic (ATPS4pp)
   ADP [cytosol] + 4 H+ [periplasm] + phosphate [cytosol] → ATP [cytosol] + H2O [cytosol] + 3 H+ [cytosol]

2. cytochrome oxidase bd (ubiquinol-8: 2 protons), periplasmatic (CYTBDpp)
   2 H+ [cytosol] + 0.5 O2 [cytosol] + Ubiquinol-8 [cytosol] → H2O [cytosol] + 2 H+ [periplasm] + Ubiquinone-8 [cytosol]

3. formate dehydrogenase (quinone-8: 2 protons), periplasmatic (FDH2pp)
   Formate [cytosol] + 3 H+ [cytosol] + Ubiquinone-8 [cytosol] → CO2 [cytosol] + 2 H+ [periplasm] + Ubiquinol-8 [cytosol]

4. FMNH2-dependent monooxygenase (FDMO), EC 1.14.14.5
   Reduced FMN + Isethionic acid + O2 → FMN + glycolaldehyde + H2O + H+ + Sulfite  (cytosol)
   Genes: ECP030230811_RS05935

5. FMNH2-dependent monooxygenase (methanesulfonate) (FDMO2), EC 1.14.14.34, 1.14.14.5, 1.14.14.
   Reduced FMN + methanesulfonate + O2 → formaldehyde + FMN + H2O + H+ + Sulfite  (cytosol)
   Genes: ECP030230811_RS05935

6. FMNH2-dependent monooxygenase (ethanesulfonate) (FDMO3)
   ethanesulfonate + Reduced FMN + O2 → Acetaldehyde + FMN + H2O + H+ + Sulfite  (cytosol)
   Genes: ECP030230811_RS05935

7. FMNH2-dependent monooxygenase (butanesulfonate) (FDMO4), EC 1.14.14.5
   butanesulfonate + Reduced FMN + O2 → Butanal + FMN + H2O + H+ + Sulfite  (cytosol)
   Genes: ECP030230811_RS05935

8. FMN-dependent monooxygenase (hexanesulfonate) (FDMO5)
   Reduced FMN + hexanesulfonate + O2 → FMN + H2O + H+ + hexanal + Sulfite  (cytosol)
   Genes: ECP030230811_RS05935

9. FMNH2-dependent monooxygenase (sulfoacetate) (FDMO6)
   Reduced FMN + O2 + sulfoacetate → FMN + glyoxylate + H2O + H+ + Sulfite  (cytosol)
   Genes: ECP030230811_RS05935

10. frdo (FRDO), EC 1.18.1.2
   Reduced ferredoxin + NADP+ → Oxidized ferredoxin + H+ + NADPH  (cytosol)
   Genes: ECP030230811_RS22070

11. hydrogen:ferredoxin oxidoreductase (HYD4), EC 1.12.7.2
   Reduced ferredoxin → Oxidized ferredoxin + Hydrogen  (cytosol)

12. hydrogenase (ubiquinone-8: 2 protons), periplasmatic (HYD1pp)
   Hydrogen [cytosol] + 2 H+ [cytosol] + Ubiquinone-8 [cytosol] → 2 H+ [periplasm] + Ubiquinol-8 [cytosol]

13. Hydrogenase (menaquinone8: 2 protons), periplasmatic (HYD2pp)
   Hydrogen [cytosol] + 2 H+ [cytosol] + Menaquinone 8 [cytosol] → 2 H+ [periplasm] + Menaquinol 8 [cytosol]

14. Cytochrome oxidase, proton pump (Menaquinol), periplasmatic (CYOmqpp)
   4 H+ [cytosol] + Menaquinol 8 [cytosol] + 0.5 O2 [cytosol] → H2O [cytosol] + 4 H+ [periplasm] + Menaquinone 8 [cytosol]

15. NADH dehydrogenase (menaquinone-8 & 0 protons) (NADH10), EC 1.6.5.3
   H+ + Menaquinone 8 + NADH → Menaquinol 8 + NAD+  (cytosol)
   Genes: ECP030230811_RS06925

16. cytochrome oxidase bd (menaquinol-8: 2 protons), periplasmatic (CYTBD2pp)
   2 H+ [cytosol] + Menaquinol 8 [cytosol] + 0.5 O2 [cytosol] → H2O [cytosol] + 2 H+ [periplasm] + Menaquinone 8 [cytosol]

17. bio1
   0.0079397 10-Formyltetrahydrofolate + 0.0079397 2-Demethylmenaquinone 8 + 0.0079397 5-Methyltetrahydrofolate + 0.0079397 acyl carrier protein + 0.0018061 Peptidoglycan polymer (n subunits) + 0.0079397 Adenosylcobalamin + 0.26756 L-alanine + 0.0079397 S-Adenosyl-L-methionine + 0.1934 L-arginine + 0.14833 L-asparagine + 0.14833 L-aspartate + 41.2914 ATP + 0.0079397 calcium(2+) + 0.0079397 Chloride + 0.0085871 cardiolipin (tetraoctadecanoyl, n-C18:0) + 0.0085871 cardiolipin (14-methyl-hexadecanoyl, anteiso-C17) + 0.0085871 cardiolipin (15-methyl-hexadecanoyl, iso-C17) + 0.0079397 CoA + 0.0079397 Co2+ + 0.025039 core oligosaccharide lipid A + 0.026124 CTP + 0.0079397 Cu2+ + 0.056954 L-cysteine + 0.013248 dATP + 0.013625 dCTP + 0.013625 dGTP + DNA replication + 0.02504 dTDP-L-rhamnose + 0.013248 dTTP + 0.0079397 FAD + 0.0079397 Fe2+ + 0.0079397 Fe3+ + 0.261 L-glutamine + 0.261 L-glutamate + 0.40933 Glycine + 0.0079397 Reduced glutathione + 0.042403 GTP + 41.257 H+ + 0.081948 L-histidine + 0.27043 L-isoleucine + 0.0079397 potassium + 0.02504 KDO(2)-lipid IV(A) with laurate + 0.34746 L-leucine + 0.3237 L-lysine + 0.1135 L-methionine + 0.0079397 magnesium + 0.0079397 Mn2+ + 0.0079397 Menaquinone 8 + 0.0079397 NAD+ + 0.0079397 NADP+ + 0.0085871 phosphatidylethanolamine (dioctadecanoyl, n-C18:0) + 0.0085871 Phosphatidylethanolamine (14-methyl-hexadecanoyl, anteiso-C17) + 0.0085871 Phosphatidylethanolamine (15-methyl-hexadecanoyl, iso-C17) + 0.0085871 Phosphatidylglycerol (dioctadecanoyl, n-C18:0) + 0.0085871 Phosphatidylglycerol (14-methyl-hexadecanoyl, anteiso-C17) + 0.0085871 Phosphatidylglycerol (15-methyl-hexadecanoyl, iso-C17) + 0.17619 L-phenylalanine + 0.0079397 Protoheme + 0.16103 L-proline + Protein biosynthesis + 0.0079397 Putrescine + 0.0079397 Pyridoxal 5-phosphate + 0.0079397 Ubiquinone-8 + 0.0079397 Riboflavin + RNA transcription + 0.21675 L-serine + 0.0079397 Siroheme + 0.0079397 sulfate + 0.0079397 Spermidine + 0.0079397 5,6,7,8-Tetrahydrofolate + 0.0079397 Thiamine diphosphate + 0.18684 L-threonine + 0.054496 L-tryptophan + 0.11104 L-tyrosine + 0.0018061 Undecaprenyl diphosphate + 0.028225 UTP + 0.30772 L-valine + 0.0079397 Zinc → 0.0072242 Peptidoglycan polymer (n-1 subunits) + 41.257 ADP + 0.0079397 apoprotein + Produced biomass + 0.0079397 Cobinamide + 0.0079397 5,6-Dimethylbenzimidazole + 45.354 H2O + 41.2491 phosphate + 0.18489 Diphosphate  (cytosol)

18. Dimethyl sulfoxide reductase (Menaquinol 8) (DMSOR1), EC 1.8.5.3
   Dimethyl sulfoxide + Menaquinol 8 → Dimethyl sulfide + H2O + Menaquinone 8  (cytosol)
   Genes: ECP030230811_RS05365 and ECP030230811_RS05375 and ECP030230811_RS05370

19. Dimethyl sulfoxide reductase (Menaquinol), periplasmatic (DMSORmqpp)
   Dimethyl sulfoxide [periplasm] + Menaquinol 8 [cytosol] → Dimethyl sulfide [periplasm] + H2O [periplasm] + Menaquinone 8 [cytosol]

20. Ammonia-forming cytochrome c nitrite reductase, periplasmic (Menaquinol), periplasmatic (NO2rPmqpp)
   2 H+ [periplasm] + 3 Menaquinol 8 [cytosol] + Nitrite [periplasm] → 2 H2O [periplasm] + 3 Menaquinone 8 [cytosol] + Ammonium [periplasm]

21. Nitrate reductase (Menaquinol-8), periplasmatic (NO3R2pp)
   2 H+ [cytosol] + Menaquinol 8 [cytosol] + Nitrate [cytosol] → H2O [cytosol] + 2 H+ [periplasm] + Menaquinone 8 [cytosol] + Nitrite [cytosol]

22. nitrite Reductase (NADH) (NTRIR2x), EC 1.7.1.15
   5 H+ + 3 NADH + Nitrite → 2 H2O + 3 NAD+ + Ammonium  (cytosol)
   Genes: 1116159.3.3730_49.peg

23. Nitrite reductase (NADP) (NTRIR2y), EC 1.7.1.4
   5 H+ + 3 NADPH + Nitrite → 2 H2O + 3 NADP+ + Ammonium  (cytosol)
   Genes: 1116159.3.3730_49.peg

24. Cytochrome c nitrite reductase (NTRIR5), EC 1.7.2.2
   6 Ferricytochrome c + 2 H2O + Ammonium ⇌ 6 Ferrocytochrome C + 8 H+ + Nitrite  (cytosol)
   Genes: ECP030230811_RS22870

25. Respiratory nitrate reductase, periplasmic (Menaquinol), periplasmatic (NO3rPmqpp)
   Menaquinol 8 [cytosol] + Nitrate [periplasm] → H2O [periplasm] + Menaquinone 8 [cytosol] + Nitrite [periplasm]

26. Ammonia-forming cytochrome c nitrite reductase, periplasmic (Ubiquinol), periplasmatic (NO2rPuqpp)
   2 H+ [periplasm] + Nitrite [periplasm] + 3 Ubiquinol-8 [cytosol] → 2 H2O [periplasm] + Ammonium [periplasm] + 3 Ubiquinone-8 [cytosol]

27. Trimethylamine N-oxide reductase (menaquinol 8) (TMAOR1), EC 1.6.6.9
   H+ + Menaquinol 8 + Trimethylamine N-oxide → H2O + Menaquinone 8 + trimethylamine  (cytosol)
   Genes: ECP030230811_RS05370 and ECP030230811_RS05365 and ECP030230811_RS05375

28. Trimethylamine N-oxide reductase menaquinol 8 (extracellular) irreversible, periplasmatic (TMAOR1epp)
   H+ [periplasm] + Menaquinol 8 [cytosol] + Trimethylamine N-oxide [periplasm] → H2O [periplasm] + Menaquinone 8 [cytosol] + trimethylamine [periplasm]

29. Trimethylamine N-oxide reductase demethylmenaquinol 8 (extracellular), periplasmatic (TMAOR2epp)
   2-Demethylmenaquinol 8 [cytosol] + H+ [periplasm] + Trimethylamine N-oxide [periplasm] ⇌ 2-Demethylmenaquinone 8 [cytosol] + H2O [periplasm] + trimethylamine [periplasm]

30. Hydrogenase (Demethylmenaquinone-8: 2 protons) (HYD3), EC 1.12.99.6
   2-Demethylmenaquinone 8 + Hydrogen → 2-Demethylmenaquinol 8  (cytosol)
   Genes: (ECP030230811_RS17130 or ECP030230811_RS06135) and (ECP030230811_RS06130 or ECP030230811_RS17145)

31. Dimethyl sulfoxide reductase (Demethylmenaquinol 8) (DMSOR2), EC 1.8.5.3
   2-Demethylmenaquinol 8 + Dimethyl sulfoxide → 2-Demethylmenaquinone 8 + Dimethyl sulfide + H2O  (cytosol)
   Genes: ECP030230811_RS05370 and ECP030230811_RS05375 and ECP030230811_RS05365

32. NADH dehydrogenase (demethylmenaquinone-8 & 0 protons) (NADH9), EC 1.6.5.3
   2-Demethylmenaquinone 8 + H+ + NADH → 2-Demethylmenaquinol 8 + NAD+  (cytosol)
   Genes: ECP030230811_RS06925

33. Dimethyl sulfoxide reductase (2-demethylmenaquinone), periplasmatic (DMSORdmqpp)
   2-Demethylmenaquinol 8 [cytosol] + Dimethyl sulfoxide [periplasm] → 2-Demethylmenaquinone 8 [cytosol] + Dimethyl sulfide [periplasm] + H2O [periplasm]

34. Trimethylamine N-oxide reductase (demethylmenaquinol 8) (TMAOR2), EC 1.6.6.9
   2-Demethylmenaquinol 8 + H+ + Trimethylamine N-oxide → 2-Demethylmenaquinone 8 + H2O + trimethylamine  (cytosol)
   Genes: ECP030230811_RS05370 and ECP030230811_RS05375 and ECP030230811_RS05365

35. NADH dehydrogenase (ubiquinone-8 ) (NADH5), EC 1.6.5.3
   H+ + NADH + Ubiquinone-8 → NAD+ + Ubiquinol-8  (cytosol)
   Genes: ECP030230811_RS06925

36. NADH dehydrogenase (ubiquinone-8 & 3.5 protons), periplasmatic (NADH6pp)
   4.5 H+ [cytosol] + NADH [cytosol] + Ubiquinone-8 [cytosol] → 3.5 H+ [periplasm] + NAD+ [cytosol] + Ubiquinol-8 [cytosol]

37. Nitrate reductase (Ubiquinol-8), periplasmatic (NO3R1pp)
   2 H+ [cytosol] + Nitrate [cytosol] + Ubiquinol-8 [cytosol] → H2O [cytosol] + 2 H+ [periplasm] + Nitrite [cytosol] + Ubiquinone-8 [cytosol]

38. Respiratory nitrate reductase, periplasmic (Ubiquinol), periplasmatic (NO3rPuqpp)
   Nitrate [periplasm] + Ubiquinol-8 [cytosol] → H2O [periplasm] + Nitrite [periplasm] + Ubiquinone-8 [cytosol]